Metabolic pathways - Escherichia coli O145:H28 RM13514 (EHEC) (part 3 of 10)
KEGG pathway ecoo01100
Organism: Escherichia coli O145:H28 RM13514 (EHEC) (Prokaryotes > Bacteria > Enterobacteria > Escherichia)
Projected from a reference pathway through KEGG orthologs, so not all of it need apply to this organism.

## C5 isoprenoid biosynthesis, non-mevalonate pathway (module M00096, complete in this genome)
2) 1-Deoxy-D-xylulose 5-phosphate <=> 2-C-Methyl-D-erythritol 4-phosphate. 2-C-Methyl-D-erythritol 4-phosphate + NADP+ <=> 1-Deoxy-D-xylulose 5-phosphate + NADPH + H+ (R05688, EC 1.1.1.267). Catalysed by 1-deoxy-D-xylulose-5-phosphate reductoisomerase: yaeM (ECRM13514_0180).
3) 2-C-Methyl-D-erythritol 4-phosphate <=> 4-(Cytidine 5'-diphospho)-2-C-methyl-D-erythritol. 2-C-Methyl-D-erythritol 4-phosphate + CTP <=> 4-(Cytidine 5'-diphospho)-2-C-methyl-D-erythritol + Diphosphate (R05633, EC 2.7.7.60). Catalysed by 2-C-methyl-D-erythritol 4-phosphate cytidylyltransferase: ispD (ECRM13514_3599).
4) 4-(Cytidine 5'-diphospho)-2-C-methyl-D-erythritol <=> 2-Phospho-4-(cytidine 5'-diphospho)-2-C-methyl-D-erythritol. 4-(Cytidine 5'-diphospho)-2-C-methyl-D-erythritol + ATP <=> 2-Phospho-4-(cytidine 5'-diphospho)-2-C-methyl-D-erythritol + ADP (R05634, EC 2.7.1.148). Catalysed by 4-diphosphocytidyl-2-C-methyl-D-erythritol kinase: ipk (ECRM13514_1575).
5) 2-Phospho-4-(cytidine 5'-diphospho)-2-C-methyl-D-erythritol <=> 2-C-Methyl-D-erythritol 2,4-cyclodiphosphate. 2-Phospho-4-(cytidine 5'-diphospho)-2-C-methyl-D-erythritol <=> 2-C-Methyl-D-erythritol 2,4-cyclodiphosphate + CMP (R05637, EC 4.6.1.12). Catalysed by 2-C-methyl-D-erythritol 2,4-cyclodiphosphate synthase: ispF (ECRM13514_3598).
6) 2-C-Methyl-D-erythritol 2,4-cyclodiphosphate <=> 1-Hydroxy-2-methyl-2-butenyl 4-diphosphate. 2-C-Methyl-D-erythritol 2,4-cyclodiphosphate + 2 Reduced ferredoxin <=> 1-Hydroxy-2-methyl-2-butenyl 4-diphosphate + H2O + 2 Oxidized ferredoxin (R08689, EC 1.17.7.1). Catalysed by (E)-4-hydroxy-3-methylbut-2-enyl-diphosphate synthase: ispG (ECRM13514_3345). Alternatively: 1-Hydroxy-2-methyl-2-butenyl 4-diphosphate + H2O + Oxidized flavodoxin <=> 2-C-Methyl-D-erythritol 2,4-cyclodiphosphate + Reduced flavodoxin (R10859, EC 1.17.7.3). Catalysed by (E)-4-hydroxy-3-methylbut-2-enyl-diphosphate synthase: ispG.
7) 1-Hydroxy-2-methyl-2-butenyl 4-diphosphate <=> Isopentenyl diphosphate. 1-Hydroxy-2-methyl-2-butenyl 4-diphosphate + 2 Reduced ferredoxin + 2 H+ <=> Isopentenyl diphosphate + 2 Oxidized ferredoxin + H2O (R05884, EC 1.17.7.4). Catalysed by 4-hydroxy-3-methylbut-2-en-1-yl diphosphate reductase: ispH (ECRM13514_0028).
8) Isopentenyl diphosphate <=> Dimethylallyl diphosphate (R01123, EC 5.3.3.2). Catalysed by isopentenyl-diphosphate Delta-isomerase: ECRM13514_3746.

## Thiamine biosynthesis, prokaryotes, AIR (+ DXP/tyrosine) => TMP/TPP (module M00127, complete in this genome)
1) Sulfur-carrier protein <=> Adenylyl-[sulfur-carrier protein]. Sulfur-carrier protein + ATP <=> Adenylyl-[sulfur-carrier protein] + Diphosphate (R07459, EC 2.7.7.73). Catalysed by sulfur carrier protein ThiS adenylyltransferase: thiF (ECRM13514_5113).
2) Adenylyl-[sulfur-carrier protein] <=> Thiocarboxy-[sulfur-carrier protein]. [Enzyme]-S-sulfanylcysteine + Adenylyl-[sulfur-carrier protein] + Reduced acceptor <=> AMP + Thiocarboxy-[sulfur-carrier protein] + [Enzyme]-cysteine + Acceptor (R07461, EC 2.8.1.4). Catalysed by tRNA uracil 4-sulfurtransferase: yajK (ECRM13514_0421).
3) New starting compound: L-Tyrosine <=> Iminoglycine. L-Tyrosine + S-Adenosyl-L-methionine + Reduced acceptor <=> Iminoglycine + 4-Cresol + 5'-Deoxyadenosine + L-Methionine + Acceptor (R10246, EC 4.1.99.19). Catalysed by 2-iminoacetate synthase: thiH (ECRM13514_5110).
4) 1-Deoxy-D-xylulose 5-phosphate + Iminoglycine + Thiocarboxy-[sulfur-carrier protein] <=> 2-[(2R,5Z)-2-Carboxy-4-methylthiazol-5(2H)-ylidene]ethyl phosphate. 1-Deoxy-D-xylulose 5-phosphate + Iminoglycine + Thiocarboxy-[sulfur-carrier protein] <=> 2-[(2R,5Z)-2-Carboxy-4-methylthiazol-5(2H)-ylidene]ethyl phosphate + Sulfur-carrier protein + 2 H2O (R10247, EC 2.8.1.10). Catalysed by thiazole synthase: thiG (ECRM13514_5111).
5) 2-[(2R,5Z)-2-Carboxy-4-methylthiazol-5(2H)-ylidene]ethyl phosphate <=> 2-(2-Carboxy-4-methylthiazol-5-yl)ethyl phosphate. Reaction R09977. No gene is listed for this step.
6) New starting compound: Aminoimidazole ribotide <=> 4-Amino-2-methyl-5-(phosphooxymethyl)pyrimidine. Aminoimidazole ribotide + S-Adenosyl-L-methionine <=> 4-Amino-2-methyl-5-(phosphooxymethyl)pyrimidine + 5'-Deoxyadenosine + L-Methionine + Formate + CO (R03472, EC 4.1.99.17). Catalysed by phosphomethylpyrimidine synthase: thiC (ECRM13514_5115).
7) 4-Amino-2-methyl-5-(phosphooxymethyl)pyrimidine <=> 4-Amino-5-hydroxymethyl-2-methylpyrimidine diphosphate. ATP + 4-Amino-2-methyl-5-(phosphooxymethyl)pyrimidine <=> ADP + 4-Amino-5-hydroxymethyl-2-methylpyrimidine diphosphate (R04509, EC 2.7.4.7). Catalysed by hydroxymethylpyrimidine/phosphomethylpyrimidine kinase: thiD (ECRM13514_2818).
8) 4-Amino-5-hydroxymethyl-2-methylpyrimidine diphosphate + 2-(2-Carboxy-4-methylthiazol-5-yl)ethyl phosphate <=> Thiamin monophosphate. 4-Amino-5-hydroxymethyl-2-methylpyrimidine diphosphate + 2-(2-Carboxy-4-methylthiazol-5-yl)ethyl phosphate <=> Thiamin monophosphate + Diphosphate + CO2 (R10712, EC 2.5.1.3). Catalysed by thiamine-phosphate pyrophosphorylase: thiE (ECRM13514_5114).
9) Thiamin monophosphate <=> Thiamin diphosphate. ATP + Thiamin monophosphate <=> ADP + Thiamin diphosphate (R00617, EC 2.7.4.16). Catalysed by thiamine-monophosphate kinase: thiL (ECRM13514_0428).

## Deoxyribonucleotide biosynthesis, ADP/GDP/CDP/UDP => dATP/dGTP/dCTP/dUTP (module M00053, complete in this genome)
1) ADP <=> dADP. dADP + Thioredoxin disulfide + H2O <=> Thioredoxin + ADP (R02017, EC 1.17.4.1). Catalysed by ribonucleoside-diphosphate reductase alpha chain: nrdA (ECRM13514_2988), nrdE (ECRM13514_3515); ribonucleoside-diphosphate reductase beta chain: nrdB (ECRM13514_2989), nrdF (ECRM13514_3516).
2) dADP <=> dATP. ATP + dADP <=> ADP + dATP (R01137, EC 2.7.4.6). Catalysed by nucleoside-diphosphate kinase: ndk (ECRM13514_3348).
3) New starting compound: GDP <=> dGDP. dGDP + Thioredoxin disulfide + H2O <=> GDP + Thioredoxin (R02019, EC 1.17.4.1). Catalysed by ribonucleoside-diphosphate reductase alpha chain: nrdA, nrdE; ribonucleoside-diphosphate reductase beta chain: nrdB, nrdF.
4) dGDP <=> dGTP. ATP + dGDP <=> ADP + dGTP (R01857, EC 2.7.4.6). Catalysed by nucleoside-diphosphate kinase: ndk.
5) New starting compound: CDP <=> dCDP. dCDP + Thioredoxin disulfide + H2O <=> Thioredoxin + CDP (R02024, EC 1.17.4.1). Catalysed by ribonucleoside-diphosphate reductase alpha chain: nrdA, nrdE; ribonucleoside-diphosphate reductase beta chain: nrdB, nrdF.
6) dCDP <=> dCTP. ATP + dCDP <=> ADP + dCTP (R02326, EC 2.7.4.6). Catalysed by nucleoside-diphosphate kinase: ndk.
7) New starting compound: UDP <=> dUDP. dUDP + Thioredoxin disulfide + H2O <=> Thioredoxin + UDP (R02018, EC 1.17.4.1). Catalysed by ribonucleoside-diphosphate reductase alpha chain: nrdA, nrdE; ribonucleoside-diphosphate reductase beta chain: nrdB, nrdF.
8) dUDP <=> dUTP. ATP + dUDP <=> ADP + dUTP (R02331, EC 2.7.4.6). Catalysed by nucleoside-diphosphate kinase: ndk.

## Gluconeogenesis, oxaloacetate => fructose-6P (module M00003, complete in this genome)
1) Oxaloacetate <=> Phosphoenolpyruvate. ATP + Oxaloacetate <=> ADP + Phosphoenolpyruvate + CO2 (R00341, EC 4.1.1.49). Catalysed by phosphoenolpyruvate carboxykinase (ATP): pckA (ECRM13514_4348).
2) Phosphoenolpyruvate <=> 2-Phospho-D-glycerate. Reaction R00658 (eno), as in step 9 of module M00001.
3) 2-Phospho-D-glycerate <=> 3-Phospho-D-glycerate. Reaction R01518 (gpmA, yibO, gpmB), as in step 8 of module M00001.
4) 3-Phospho-D-glycerate <=> 3-Phospho-D-glyceroyl phosphate. Reaction R01512 (pgk), as in step 7 of module M00001.
5) 3-Phospho-D-glyceroyl phosphate <=> D-Glyceraldehyde 3-phosphate. Reaction R01061 (gapC, gapA), as in step 6 of module M00001.
6) D-Glyceraldehyde 3-phosphate <=> Glycerone phosphate. Reaction R01015 (tpiA), as in step 5 of module M00001.
7) Glycerone phosphate + D-Glyceraldehyde 3-phosphate <=> D-Fructose 1,6-bisphosphate. Reaction R01068 (fba, ECRM13514_5299, ECRM13514_2812), as in step 4 of module M00001.
8) D-Fructose 1,6-bisphosphate <=> D-Fructose 6-phosphate. D-Fructose 1,6-bisphosphate + H2O <=> D-Fructose 6-phosphate + Orthophosphate (R00762, EC 3.1.3.11). Catalysed by fructose-1,6-bisphosphatase II: yggF (ECRM13514_3813), glpX (ECRM13514_5039); fructose-1,6-bisphosphatase I: fbp (ECRM13514_5495).

## Siroheme biosynthesis, glutamyl-tRNA => siroheme (module M00846, complete in this genome)
1) L-Glutamyl-tRNA(Glu) <=> (S)-4-Amino-5-oxopentanoate. Reaction R04109 (hemA), as in step 2 of module M00121.
2) (S)-4-Amino-5-oxopentanoate <=> 5-Aminolevulinate. Reaction R02272 (hemL), as in step 3 of module M00121.
3) 5-Aminolevulinate <=> Porphobilinogen. Reaction R00036 (hemB), as in step 4 of module M00121.
4) Porphobilinogen <=> Hydroxymethylbilane. Reaction R00084 (hemC), as in step 5 of module M00121.
5) Hydroxymethylbilane <=> Uroporphyrinogen III. Reaction R03165 (hemD), as in step 6 of module M00121.
6) Uroporphyrinogen III <=> Precorrin 2. 2 S-Adenosyl-L-methionine + Uroporphyrinogen III <=> 2 S-Adenosyl-L-homocysteine + Precorrin 2 (R03194, EC 2.1.1.107). Catalysed by uroporphyrin-III C-methyltransferase / precorrin-2 dehydrogenase / sirohydrochlorin ferrochelatase: cysG (ECRM13514_4318); uroporphyrin-III C-methyltransferase: hemX (ECRM13514_4866).
7) Precorrin 2 <=> Sirohydrochlorin. Precorrin 2 + NAD+ <=> Sirohydrochlorin + NADH + H+ (R03947, EC 1.3.1.76). Catalysed by uroporphyrin-III C-methyltransferase / precorrin-2 dehydrogenase / sirohydrochlorin ferrochelatase: cysG.
8) Sirohydrochlorin <=> Siroheme. Siroheme + 2 H+ <=> Fe2+ + Sirohydrochlorin (R02864, EC 4.99.1.4). Catalysed by uroporphyrin-III C-methyltransferase / precorrin-2 dehydrogenase / sirohydrochlorin ferrochelatase: cysG.

## Ubiquinone biosynthesis, O2-independent, prokaryotes, chorismate (+ polyprenyl-PP) => ubiquinol (module M00989, complete in this genome)
1) Chorismate <=> 4-Hydroxybenzoate. Reaction R01302 (ubiC), as in step 1 of module M00117.
2) 4-Hydroxybenzoate + all-trans-Polyprenyl diphosphate <=> 4-Hydroxy-3-polyprenylbenzoate. Reaction R05000 (ubiA), as in step 2 of module M00117.
3) 4-Hydroxy-3-polyprenylbenzoate <=> 2-Polyprenylphenol. Reaction R04985 (yigC, ubiX, ECRM13514_3590), as in step 3 of module M00117.
4) 2-Polyprenylphenol <=> 2-Polyprenyl-6-hydroxyphenol. 2-Polyprenylphenol + Prephenate + Acceptor <=> 2-Polyprenyl-6-hydroxyphenol + Phenylpyruvate + CO2 + Reduced acceptor (R13439, EC 1.97.1.15). Catalysed by 2-(all-trans-polyprenyl)phenol 6-hydroxylase (prephenate) UbiU: yhbU (ECRM13514_4117); 2-(all-trans-polyprenyl)phenol 6-hydroxylase (prephenate) UbiV: yhbV (ECRM13514_4118).
5) 2-Polyprenyl-6-hydroxyphenol <=> 2-Polyprenyl-6-methoxyphenol. Reaction R08769 (ubiG), as in step 5 of module M00117.
6) 2-Polyprenyl-6-methoxyphenol <=> 2-Methoxy-6-all-trans-polyprenyl-1,4-benzoquinol. 2-Polyprenyl-6-methoxyphenol + Prephenate + Acceptor <=> 2-Methoxy-6-all-trans-polyprenyl-1,4-benzoquinol + Phenylpyruvate + CO2 + Reduced acceptor (R13440, EC 1.97.1.15). Catalysed by 2-(all-trans-polyprenyl)phenol 6-hydroxylase (prephenate) UbiU: yhbU; 2-(all-trans-polyprenyl)phenol 6-hydroxylase (prephenate) UbiV: yhbV.
7) 2-Methoxy-6-all-trans-polyprenyl-1,4-benzoquinol <=> 5-Methoxy-2-methyl-3-(all-trans-polyprenyl)benzene-1,4-diol. Reaction R09737 (ubiE), as in step 7 of module M00117.
8) 5-Methoxy-2-methyl-3-(all-trans-polyprenyl)benzene-1,4-diol <=> 3-Demethylubiquinol. 5-Methoxy-2-methyl-3-(all-trans-polyprenyl)benzene-1,4-diol + Prephenate + Acceptor <=> 3-Demethylubiquinol + Phenylpyruvate + CO2 + Reduced acceptor (R13441, EC 1.97.1.15). Catalysed by 2-(all-trans-polyprenyl)phenol 6-hydroxylase (prephenate) UbiU: yhbU; 2-(all-trans-polyprenyl)phenol 6-hydroxylase (prephenate) UbiV: yhbV.
9) 3-Demethylubiquinol <=> Ubiquinol. Reaction R12657 (ubiG), as in step 9 of module M00117.

## Methylcitrate cycle (module M00982, complete in this genome)
1) Oxaloacetate + Propanoyl-CoA <=> 2-Methylcitrate. 2-Methylcitrate + CoA <=> Propanoyl-CoA + Oxaloacetate + H2O (R00931, EC 2.3.3.5). Catalysed by 2-methylcitrate synthase: prpC.
2) 2-Methylcitrate <=> 2-Methyl-trans-aconitate. Reaction R11263. No gene is listed for this step.
3) 2-Methyl-trans-aconitate <=> (Z)-But-2-ene-1,2,3-tricarboxylate. Reaction R11264. No gene is listed for this step.
* Alternative to steps 2-3: 2-Methylcitrate <=> (Z)-But-2-ene-1,2,3-tricarboxylate. 2-Methylcitrate <=> (Z)-But-2-ene-1,2,3-tricarboxylate + H2O (R04424, EC 4.2.1.79). Catalysed by 2-methylcitrate dehydratase: prpD (ECRM13514_0517).
4) (Z)-But-2-ene-1,2,3-tricarboxylate <=> (2S,3R)-3-Hydroxybutane-1,2,3-tricarboxylate. (2S,3R)-3-Hydroxybutane-1,2,3-tricarboxylate <=> (Z)-But-2-ene-1,2,3-tricarboxylate + H2O (R04425, EC 4.2.1.99). Catalysed by aconitate hydratase 2 / 2-methylisocitrate dehydratase: acnB; aconitate hydratase A / 2-methylisocitrate dehydratase: acnA.
5) (2S,3R)-3-Hydroxybutane-1,2,3-tricarboxylate <=> Succinate. (2S,3R)-3-Hydroxybutane-1,2,3-tricarboxylate <=> Pyruvate + Succinate (R00409, EC 4.1.3.30). Catalysed by isocitrate/methylisocitrate lyase: aceA (ECRM13514_5137); methylisocitrate lyase: prpB (ECRM13514_0519).
6) Succinate <=> Fumarate. Reaction R02164 (sdhA, sdhB, sdhC, sdhD, frdA, frdB, frdC, frdD), as in step 8 of module M00009.
7) Fumarate <=> (S)-Malate. Reaction R01082 (ECRM13514_2171, ECRM13514_0746, fumA, fumB, fumC, yggD), as in step 9 of module M00009.
8) (S)-Malate <=> Oxaloacetate. Reaction R00342 (mdh), as in step 10 of module M00009. Alternatively: Reaction R00361 (yojH), as in step 10 of module M00009.

## Shikimate pathway, phosphoenolpyruvate + erythrose-4P => chorismate (module M00022, complete in this genome)
1) Phosphoenolpyruvate + D-Erythrose 4-phosphate <=> 2-Dehydro-3-deoxy-D-arabino-heptonate 7-phosphate. Phosphoenolpyruvate + D-Erythrose 4-phosphate + H2O <=> 2-Dehydro-3-deoxy-D-arabino-heptonate 7-phosphate + Orthophosphate (R01826, EC 2.5.1.54). Catalysed by 3-deoxy-7-phosphoheptulonate synthase: aroG (ECRM13514_0778), aroH (ECRM13514_2201), aroF (ECRM13514_3427).
2) 2-Dehydro-3-deoxy-D-arabino-heptonate 7-phosphate <=> 3-Dehydroquinate. 2-Dehydro-3-deoxy-D-arabino-heptonate 7-phosphate <=> 3-Dehydroquinate + Orthophosphate (R03083, EC 4.2.3.4). Catalysed by 3-dehydroquinate synthase: aroB (ECRM13514_4333).
3) 3-Dehydroquinate <=> 3-Dehydroshikimate. 3-Dehydroquinate <=> 3-Dehydroshikimate + H2O (R03084, EC 4.2.1.10). Catalysed by 3-dehydroquinate dehydratase I: aroD (ECRM13514_2188).
4) 3-Dehydroshikimate <=> Shikimate. Shikimate + NADP+ <=> 3-Dehydroshikimate + NADPH + H+ (R02413, EC 1.1.1.25, 1.1.1.282). Catalysed by shikimate dehydrogenase: aroE_2 (ECRM13514_4239); quinate/shikimate dehydrogenase: aroE (ECRM13514_2187).
5) Shikimate <=> Shikimate 3-phosphate. ATP + Shikimate <=> ADP + Shikimate 3-phosphate (R02412, EC 2.7.1.71). Catalysed by shikimate kinase: aroL (ECRM13514_0460), aroK (ECRM13514_4334).
6) Shikimate 3-phosphate <=> 5-O-(1-Carboxyvinyl)-3-phosphoshikimate. Phosphoenolpyruvate + Shikimate 3-phosphate <=> Orthophosphate + 5-O-(1-Carboxyvinyl)-3-phosphoshikimate (R03460, EC 2.5.1.19). Catalysed by 3-phosphoshikimate 1-carboxyvinyltransferase: aroA (ECRM13514_1013).
7) 5-O-(1-Carboxyvinyl)-3-phosphoshikimate <=> Chorismate. 5-O-(1-Carboxyvinyl)-3-phosphoshikimate <=> Chorismate + Orthophosphate (R01714, EC 4.2.3.5). Catalysed by chorismate synthase: aroC (ECRM13514_3088).

## Pyridoxal phosphate biosynthesis, erythrose-4P => pyridoxal-P (module M00124, complete in this genome)
1) D-Erythrose 4-phosphate <=> 4-Phospho-D-erythronate. D-Erythrose 4-phosphate + NAD+ + H2O <=> 4-Phospho-D-erythronate + NADH + H+ (R01825, EC 1.2.1.72). Catalysed by D-erythrose 4-phosphate dehydrogenase: ECRM13514_3805.
2) 4-Phospho-D-erythronate <=> 2-Oxo-3-hydroxy-4-phosphobutanoate. 4-Phospho-D-erythronate + NAD+ <=> 2-Oxo-3-hydroxy-4-phosphobutanoate + NADH + H+ (R04210, EC 1.1.1.290). Catalysed by erythronate-4-phosphate dehydrogenase: pdxB (ECRM13514_3079).
3) 2-Oxo-3-hydroxy-4-phosphobutanoate <=> O-Phospho-4-hydroxy-L-threonine. O-Phospho-4-hydroxy-L-threonine + 2-Oxoglutarate <=> 2-Oxo-3-hydroxy-4-phosphobutanoate + L-Glutamate (R05085, EC 2.6.1.52). Catalysed by phosphoserine aminotransferase: serC (ECRM13514_1012).
4) O-Phospho-4-hydroxy-L-threonine <=> 2-Amino-3-oxo-4-phosphonooxybutyrate. O-Phospho-4-hydroxy-L-threonine + NAD+ <=> 2-Amino-3-oxo-4-phosphonooxybutyrate + NADH + H+ (R05681, EC 1.1.1.262). Catalysed by 4-hydroxythreonine-4-phosphate dehydrogenase: pdxA (ECRM13514_0055).
5) 2-Amino-3-oxo-4-phosphonooxybutyrate <=> 3-Amino-2-oxopropyl phosphate. 2-Amino-3-oxo-4-phosphonooxybutyrate <=> 3-Amino-2-oxopropyl phosphate + CO2 (R07406, EC 1.1.1.262). Catalysed by 4-hydroxythreonine-4-phosphate dehydrogenase: pdxA.
6) 3-Amino-2-oxopropyl phosphate <=> Pyridoxine phosphate. 3-Amino-2-oxopropyl phosphate + 1-Deoxy-D-xylulose 5-phosphate <=> Pyridoxine phosphate + Orthophosphate + 2 H2O (R05838, EC 2.6.99.2). Catalysed by pyridoxine 5-phosphate synthase: pdxJ (ECRM13514_3391).
7) Pyridoxine phosphate <=> Pyridoxal phosphate. Pyridoxine phosphate + Oxygen <=> Hydrogen peroxide + Pyridoxal phosphate (R00278, EC 1.4.3.5). Catalysed by pyridoxamine 5'-phosphate oxidase: pdxH (ECRM13514_2131).

## Trans-cinnamate degradation, trans-cinnamate => acetyl-CoA (module M00545, complete in this genome)
1) trans-Cinnamate <=> cis-3-(3-Carboxyethenyl)-3,5-cyclohexadiene-1,2-diol. trans-Cinnamate + Oxygen + NADH + H+ <=> cis-3-(3-Carboxyethenyl)-3,5-cyclohexadiene-1,2-diol + NAD+ (R06783, EC 1.14.12.19). Catalysed by 3-phenylpropionate/trans-cinnamate dioxygenase subunit alpha: hcaA1 (ECRM13514_3370); 3-phenylpropionate/trans-cinnamate dioxygenase subunit beta: hcaA2 (ECRM13514_3371); 3-phenylpropionate/trans-cinnamate dioxygenase ferredoxin component: ECRM13514_3372.
2) cis-3-(3-Carboxyethenyl)-3,5-cyclohexadiene-1,2-diol <=> trans-2,3-Dihydroxycinnamate. Reaction R06785. No gene is listed for this step.
3) From the substrate of step 1: trans-Cinnamate <=> trans-3-Hydroxycinnamate. Reaction R06781. No gene is listed for this step.
4) trans-3-Hydroxycinnamate <=> trans-2,3-Dihydroxycinnamate. trans-3-Hydroxycinnamate + Oxygen + NADH + H+ <=> trans-2,3-Dihydroxycinnamate + H2O + NAD+ (R06787, EC 1.14.13.127). Catalysed by 3-(3-hydroxy-phenyl)propionate hydroxylase: mhpA (ECRM13514_0499).
5) trans-2,3-Dihydroxycinnamate <=> 2-Hydroxy-6-ketononatrienedioate. trans-2,3-Dihydroxycinnamate + Oxygen <=> 2-Hydroxy-6-ketononatrienedioate (R06788, EC 1.13.11.16). Catalysed by 2,3-dihydroxyphenylpropionate 1,2-dioxygenase: mhpB (ECRM13514_0498).
6) 2-Hydroxy-6-ketononatrienedioate <=> 2-Hydroxy-2,4-pentadienoate. 2-Hydroxy-6-ketononatrienedioate + H2O <=> 2-Hydroxy-2,4-pentadienoate + Fumarate (R06789, EC 3.7.1.14). Catalysed by 2-hydroxy-6-oxonona-2,4-dienedioate hydrolase: mhpC (ECRM13514_0497).
7) 2-Hydroxy-2,4-pentadienoate <=> 4-Hydroxy-2-oxopentanoate. 2-Hydroxy-2,4-pentadienoate + H2O <=> 4-Hydroxy-2-oxopentanoate (R02601, EC 4.2.1.80). Catalysed by 2-keto-4-pentenoate hydratase: mhpD (ECRM13514_0496).
8) 4-Hydroxy-2-oxopentanoate <=> Acetaldehyde. Acetaldehyde + Pyruvate <=> 4-Hydroxy-2-oxopentanoate (R00750, EC 4.1.3.39). Catalysed by 4-hydroxy 2-oxovalerate aldolase: mhpE (ECRM13514_0494).
9) Acetaldehyde <=> Acetyl-CoA. Acetaldehyde + CoA + NAD+ <=> Acetyl-CoA + NADH + H+ (R00228, EC 1.2.1.10). Catalysed by aldehyde dehydrogenase: eutE (ECRM13514_3271); acetaldehyde dehydrogenase / alcohol dehydrogenase: adhE (ECRM13514_1607); acetaldehyde dehydrogenase: mhpF (ECRM13514_0495).

## Lysine degradation, bacteria, L-lysine => succinate (module M00956, complete in this genome)
1) L-Lysine <=> Cadaverine. L-Lysine <=> Cadaverine + CO2 (R00462, EC 4.1.1.18). Catalysed by lysine decarboxylase: ldcC (ECRM13514_0194), cadA (ECRM13514_5348).
2) Cadaverine <=> 5-Aminopentanal. Cadaverine + 2-Oxoglutarate <=> 5-Aminopentanal + L-Glutamate (R12214, EC 2.6.1.82). Catalysed by putrescine aminotransferase: ygjG (ECRM13514_4033).
3) 5-Aminopentanal <=> 5-Aminopentanoate. 5-Aminopentanal + NAD+ + H2O <=> 5-Aminopentanoate + NADH + H+ (R12215, EC 1.2.1.19). Catalysed by aminobutyraldehyde dehydrogenase: ECRM13514_1955.
4) 5-Aminopentanoate <=> 5-Oxopentanoate. 5-Aminopentanoate + 2-Oxoglutarate <=> 5-Oxopentanoate + L-Glutamate (R02274, EC 2.6.1.48). Catalysed by 4-aminobutyrate aminotransferase / (S)-3-amino-2-methylpropionate transaminase / 5-aminovalerate transaminase: gapT (ECRM13514_3500).
5) 5-Oxopentanoate <=> Glutarate. 5-Oxopentanoate + NAD+ + H2O <=> Glutarate + NADH + H+ (R02401, EC 1.2.1.20). Catalysed by succinate-semialdehyde dehydrogenase / glutarate-semialdehyde dehydrogenase: gapD (ECRM13514_3499).
6) Glutarate + 2-Oxoglutarate <=> (S)-2-Hydroxyglutarate + Succinate. Glutarate + 2-Oxoglutarate + Oxygen <=> (S)-2-Hydroxyglutarate + Succinate + CO2 (R12216, EC 1.14.11.64). Catalysed by glutarate dioxygenase: csiD (ECRM13514_3497).
7) (S)-2-Hydroxyglutarate <=> 2-Oxoglutarate. (S)-2-Hydroxyglutarate + Quinone <=> 2-Oxoglutarate + Hydroquinone (R12217, EC 1.1.5.13). Catalysed by (S)-2-hydroxyglutarate dehydrogenase: ygaF (ECRM13514_3498).

## UDP-MurNAc biosynthesis, Fru-6P => UDP-MurNAc (module M00995, complete in this genome)
1) D-Fructose 6-phosphate <=> D-Glucosamine 6-phosphate. L-Glutamine + D-Fructose 6-phosphate <=> L-Glutamate + D-Glucosamine 6-phosphate (R00768, EC 2.6.1.16). Catalysed by glutamine---fructose-6-phosphate transaminase (isomerizing): glmS (ECRM13514_4790).
2) D-Glucosamine 6-phosphate <=> alpha-D-Glucosamine 1-phosphate. alpha-D-Glucosamine 1-phosphate <=> D-Glucosamine 6-phosphate (R02060, EC 5.4.2.10). Catalysed by phosphoglucosamine mutase: glmM (ECRM13514_4135).
3) alpha-D-Glucosamine 1-phosphate <=> N-Acetyl-alpha-D-glucosamine 1-phosphate. Acetyl-CoA + alpha-D-Glucosamine 1-phosphate <=> CoA + N-Acetyl-alpha-D-glucosamine 1-phosphate (R05332, EC 2.3.1.157). Catalysed by bifunctional UDP-N-acetylglucosamine pyrophosphorylase / glucosamine-1-phosphate N-acetyltransferase: glmU (ECRM13514_4791).
4) N-Acetyl-alpha-D-glucosamine 1-phosphate <=> UDP-N-acetyl-alpha-D-glucosamine. UTP + N-Acetyl-alpha-D-glucosamine 1-phosphate <=> Diphosphate + UDP-N-acetyl-alpha-D-glucosamine (R00416, EC 2.7.7.23). Catalysed by bifunctional UDP-N-acetylglucosamine pyrophosphorylase / glucosamine-1-phosphate N-acetyltransferase: glmU.
5) UDP-N-acetyl-alpha-D-glucosamine <=> UDP-N-acetyl-3-(1-carboxyvinyl)-D-glucosamine. Phosphoenolpyruvate + UDP-N-acetyl-alpha-D-glucosamine <=> UDP-N-acetyl-3-(1-carboxyvinyl)-D-glucosamine + Orthophosphate (R00660, EC 2.5.1.7). Catalysed by UDP-N-acetylglucosamine 1-carboxyvinyltransferase: murA (ECRM13514_4148).
6) UDP-N-acetyl-3-(1-carboxyvinyl)-D-glucosamine <=> UDP-N-acetylmuramate. UDP-N-acetylmuramate + NAD+ <=> UDP-N-acetyl-3-(1-carboxyvinyl)-D-glucosamine + NADH + H+ (R03191, EC 1.3.1.98). Catalysed by UDP-N-acetylmuramate dehydrogenase: murB (ECRM13514_5092). Alternatively: UDP-N-acetylmuramate + NADP+ <=> UDP-N-acetyl-3-(1-carboxyvinyl)-D-glucosamine + NADPH + H+ (R03192, EC 1.3.1.98). Catalysed by UDP-N-acetylmuramate dehydrogenase: murB.

## Tryptophan biosynthesis, chorismate => tryptophan (module M00023, complete in this genome)
1) Chorismate <=> Anthranilate. Chorismate + Ammonia <=> Anthranilate + Pyruvate + H2O (R00985, EC 4.1.3.27). Catalysed by anthranilate synthase component I: trpE (ECRM13514_1682); anthranilate synthase/phosphoribosyltransferase: trpD (ECRM13514_1681). Alternatively: Chorismate + L-Glutamine <=> Anthranilate + Pyruvate + L-Glutamate (R00986, EC 4.1.3.27). Catalysed by anthranilate synthase component I: trpE; anthranilate synthase/phosphoribosyltransferase: trpD.
2) Anthranilate <=> N-(5-Phospho-D-ribosyl)anthranilate. N-(5-Phospho-D-ribosyl)anthranilate + Diphosphate <=> Anthranilate + 5-Phospho-alpha-D-ribose 1-diphosphate (R01073, EC 2.4.2.18). Catalysed by anthranilate synthase/phosphoribosyltransferase: trpD.
3) N-(5-Phospho-D-ribosyl)anthranilate <=> 1-(2-Carboxyphenylamino)-1-deoxy-D-ribulose 5-phosphate (R03509, EC 5.3.1.24). Catalysed by indole-3-glycerol phosphate synthase / phosphoribosylanthranilate isomerase: trpC (ECRM13514_1680).
4) 1-(2-Carboxyphenylamino)-1-deoxy-D-ribulose 5-phosphate <=> Indoleglycerol phosphate. 1-(2-Carboxyphenylamino)-1-deoxy-D-ribulose 5-phosphate <=> Indoleglycerol phosphate + CO2 + H2O (R03508, EC 4.1.1.48). Catalysed by indole-3-glycerol phosphate synthase / phosphoribosylanthranilate isomerase: trpC.
5) Indoleglycerol phosphate <=> L-Tryptophan. L-Serine + Indoleglycerol phosphate <=> L-Tryptophan + D-Glyceraldehyde 3-phosphate + H2O (R02722, EC 4.2.1.20). Catalysed by tryptophan synthase alpha chain: trpA (ECRM13514_1678); tryptophan synthase beta chain: trpB (ECRM13514_1679).

## De novo pyrimidine biosynthesis, glutamine (+ PRPP) => UMP (module M00051, complete in this genome)
1) L-Glutamine <=> Carbamoyl phosphate. 2 ATP + L-Glutamine + HCO3- + H2O <=> 2 ADP + Orthophosphate + L-Glutamate + Carbamoyl phosphate (R00575, EC 6.3.5.5). Catalysed by carbamoyl-phosphate synthase large subunit: carB (ECRM13514_0033); carbamoyl-phosphate synthase small subunit: carA (ECRM13514_0032).
2) Carbamoyl phosphate <=> N-Carbamoyl-L-aspartate. Carbamoyl phosphate + L-Aspartate <=> Orthophosphate + N-Carbamoyl-L-aspartate (R01397, EC 2.1.3.2). Catalysed by aspartate carbamoyltransferase catalytic subunit: pyrB (ECRM13514_5510); aspartate carbamoyltransferase regulatory subunit: pyrI (ECRM13514_5509).
3) N-Carbamoyl-L-aspartate <=> (S)-Dihydroorotate. (S)-Dihydroorotate + H2O <=> N-Carbamoyl-L-aspartate (R01993, EC 3.5.2.3). Catalysed by dihydroorotase: pyrC (ECRM13514_1352).
4) (S)-Dihydroorotate <=> Orotate. (S)-Dihydroorotate + Quinone <=> Orotate + Hydroquinone (R01868, EC 1.3.5.2). Catalysed by dihydroorotate dehydrogenase: pyrD (ECRM13514_1052).
5) Orotate + 5-Phospho-alpha-D-ribose 1-diphosphate <=> Orotidine 5'-phosphate. Orotidine 5'-phosphate + Diphosphate <=> Orotate + 5-Phospho-alpha-D-ribose 1-diphosphate (R01870, EC 2.4.2.10). Catalysed by orotate phosphoribosyltransferase: pyrE (ECRM13514_4631).
6) Orotidine 5'-phosphate <=> UMP. Orotidine 5'-phosphate <=> UMP + CO2 (R00965, EC 4.1.1.23). Catalysed by orotidine-5'-phosphate decarboxylase: pyrF (ECRM13514_1700).

## Glyoxylate cycle (module M00012, complete in this genome)
1) Acetyl-CoA + Oxaloacetate <=> Citrate. Reaction R00351 (gltA, prpC), as in step 1 of module M00009.
2) Citrate <=> cis-Aconitate. Reaction R01325 (acnB, acnA), as in step 2 of module M00009.
3) cis-Aconitate <=> Isocitrate. Reaction R01900 (acnB, acnA), as in step 2 of module M00009.
4) Isocitrate <=> Glyoxylate. Isocitrate <=> Succinate + Glyoxylate (R00479, EC 4.1.3.1). Catalysed by isocitrate/methylisocitrate lyase: aceA.
5) Acetyl-CoA + Glyoxylate <=> (S)-Malate. (S)-Malate + CoA <=> Acetyl-CoA + H2O + Glyoxylate (R00472, EC 2.3.3.9). Catalysed by malate synthase: glcB (ECRM13514_3871), aceB (ECRM13514_5136).
6) (S)-Malate <=> Oxaloacetate. Reaction R00342 (mdh), as in step 10 of module M00009.

## Und-P-alpha-L-Ara4N biosynthesis, UDP-Glc => UDP-L-Ara4FN => Und-P-alpha-L-Ara4N (module M00761, complete in this genome)
1) UDP-glucose <=> UDP-glucuronate. UDP-glucose + H2O + 2 NAD+ <=> UDP-glucuronate + 2 NADH + 2 H+ (R00286, EC 1.1.1.22). Catalysed by UDPglucose 6-dehydrogenase: ugd (ECRM13514_2749).
2) UDP-glucuronate <=> UDP-L-Ara4O. UDP-glucuronate + NAD+ <=> UDP-L-Ara4O + CO2 + NADH + H+ (R07658, EC 1.1.1.305). Catalysed by UDP-4-amino-4-deoxy-L-arabinose formyltransferase / UDP-glucuronic acid dehydrogenase (UDP-4-keto-hexauronic acid decarboxylating): ECRM13514_3011.
3) UDP-L-Ara4O <=> UDP-L-Ara4N. UDP-L-Ara4O + L-Glutamate <=> UDP-L-Ara4N + 2-Oxoglutarate (R07659, EC 2.6.1.87). Catalysed by UDP-4-amino-4-deoxy-L-arabinose-oxoglutarate aminotransferase: ECRM13514_3009.
4) UDP-L-Ara4N <=> UDP-L-Ara4FN. 10-Formyltetrahydrofolate + UDP-L-Ara4N <=> Tetrahydrofolate + UDP-L-Ara4FN (R07660, EC 2.1.2.13). Catalysed by UDP-4-amino-4-deoxy-L-arabinose formyltransferase / UDP-glucuronic acid dehydrogenase (UDP-4-keto-hexauronic acid decarboxylating): ECRM13514_3011.
5) UDP-L-Ara4FN <=> Undecaprenyl phosphate alpha-L-Ara4FN. UDP-L-Ara4FN + di-trans,poly-cis-Undecaprenyl phosphate <=> Undecaprenyl phosphate alpha-L-Ara4FN + UDP (R07661, EC 2.4.2.53). Catalysed by undecaprenyl-phosphate 4-deoxy-4-formamido-L-arabinose transferase: ECRM13514_3010.
6) Undecaprenyl phosphate alpha-L-Ara4FN <=> Undecaprenyl phosphate alpha-L-Ara4N. Undecaprenyl phosphate alpha-L-Ara4FN + H2O <=> Undecaprenyl phosphate alpha-L-Ara4N + Formate (R07662, EC 3.5.1.-). Catalysed by undecaprenyl phosphate-alpha-L-ara4FN deformylase: pmrJ (ECRM13514_3012).

## Pyrimidine deoxyribonucleotide biosynthesis, UDP => dTTP (module M00938, complete in this genome)
1) UDP <=> dUDP. Reaction R02018 (nrdA, nrdE, nrdB, nrdF), as in step 7 of module M00053.
2) dUDP <=> dUTP. Reaction R02331 (ndk), as in step 8 of module M00053.
3) dUTP <=> dUMP. dUTP + H2O <=> dUMP + Diphosphate (R02100, EC 3.6.1.23). Catalysed by dUTP diphosphatase: dut (ECRM13514_4629).
4) dUMP <=> dTMP. dUMP + 5,10-Methylenetetrahydrofolate <=> Dihydrofolate + dTMP (R02101, EC 2.1.1.45). Catalysed by thymidylate synthase: thyA (ECRM13514_3690).
5) dTMP <=> dTDP. ATP + dTMP <=> ADP + dTDP (R02094, EC 2.7.4.9). Catalysed by dTMP kinase: tmk (ECRM13514_1390).
6) dTDP <=> dTTP. ATP + dTDP <=> ADP + dTTP (R02093, EC 2.7.4.6). Catalysed by nucleoside-diphosphate kinase: ndk.

## Adenine ribonucleotide degradation, AMP => Urate (module M00958, complete in this genome)
1) AMP <=> IMP. Reaction R00181. No gene is listed for this step.
2) IMP <=> Inosine. IMP + H2O <=> Inosine + Orthophosphate (R01126, EC 3.1.3.5, 3.1.3.-). Catalysed by 5'-nucleotidase: nagD (ECRM13514_0696); 5'/3'-nucleotidase: surE (ECRM13514_3596); 5'-nucleotidase / UDP-sugar diphosphatase: ushA (ECRM13514_0363); GMP/IMP 5'-nucleotidase: yrfG (ECRM13514_4343).
